553207.3 (emmamglass/ProbioticsAndWomensHealth): Butanoate metabolism
Organism: Corynebacterium matruchotii ATCC 14266
5 reactions and 2 genes.
The model file names no subsystems; reactions are grouped by the subsystem or pathway that their identifiers have in BiGG, VMH, KEGG or MetaCyc, so a group may be only a fragment of its pathway.
Identifiers like ssx:SACTE_1621 are KEGG genes, often of other species, which seem to stand in for this genome's matching genes.

- (S,S)-2,3-Butanediol + NAD ⇌ NADH + H+ + ACTN in the cytosol. (S,S)-Butane-2,3-diol:NAD+ oxidoreductase (EC 1.1.1.76), encoded by ssx:SACTE_1621.
- ACTN + NAD ⇌ DTYL + NADH + H+ in the cytosol. Acetoin:NAD+ oxidoreductase (EC 1.1.1.-, 1.1.1.304, 1.1.1.5), encoded by ssx:SACTE_1621.
- (-)-acetoin + NAD ⇌ NADH + H+ + DTYL in the cytosol. (R)-Acetoin:NAD+ oxidoreductase (EC 1.1.1.303), encoded by ssx:SACTE_1621.
- BDOH + NAD ⇌ NADH + H+ + ACTN in the cytosol. (R,R)-Butane-2,3-diol:NAD+ oxidoreductase (EC 1.1.1.4), encoded by ssx:SACTE_1621.
- H+ + (2S)-2-hydroxy-2-methyl-3-oxobutanoate → CO2 + (-)-acetoin in the cytosol. (S)-2-Hydroxy-2-Methyl-3-Oxobutanoate Carboxy-Lyase (EC 4.1.1.5), encoded by cvt:B843_05360.

Genes: ssx:SACTE_1621, cvt:B843_05360